# Cardiolipin Biosynthesis CL(18:4(6Z,9Z,12Z,15Z)/22:5(4Z,7Z,10Z,13Z,16Z)/18:2(9Z,12Z)/22:6(4Z,7Z,10Z,13Z,16Z,19Z)) (SMP0661096)

Organism: Rattus norvegicus
Category: Metabolite Pathway / Metabolic

## Summary
Cardiolipin (CL) is an important component of the inner mitochondrial membrane where it constitutes about 20% of the total lipid composition. It is essential for the optimal function of numerous enzymes that are involved in mitochondrial energy metabolism (Wikipedia). Cardiolipin biosynthesis occurs mainly in the mitochondria, but there also exists an alternative synthesis route for CDP-diacylglycerol that takes place in the endoplasmic reticulum. This second route may supplement this pathway. All membrane-localized enzymes are coloured dark green in the image. First, dihydroxyacetone phosphate (or glycerone phosphate) from glycolysis is used by the cytosolic enzyme glycerol-3-phosphate dehydrogenase [NAD(+)] to synthesize sn-glycerol 3-phosphate. Second, the mitochondrial outer membrane enzyme glycerol-3-phosphate acyltransferase esterifies an acyl-group to the sn-1 position of sn-glycerol 3-phosphate to form 1-acyl-sn-glycerol 3-phosphate (lysophosphatidic acid or LPA). Third, the enzyme 1-acyl-sn-glycerol-3-phosphate acyltransferase converts LPA into phosphatidic acid (PA or 1,2-diacyl-sn-glycerol 3-phosphate) by esterifying an acyl-group to the sn-2 position of the glycerol backbone. PA is then transferred to the inner mitochondrial membrane to continue cardiolipin synthesis. Fourth, magnesium-dependent phosphatidate cytidylyltransferase catalyzes the conversion of PA into CDP-diacylglycerol. Fifth, CDP-diacylglycerol--glycerol-3-phosphate 3-phosphatidyltransferase synthesizes phosphatidylglycerophosphate (PGP). Sixth, phosphatidylglycerophosphatase and protein-tyrosine phosphatase dephosphorylates PGP to form phosphatidylglycerol (PG). Last, cardiolipin synthase catalyzes the synthesis of cardiolipin by transferring a phosphatidyl group from a second CDP-diacylglycerol to PG. It requires a divalent metal cation cofactor.

## References
PMID 15057822, PMID 22673903, PMID 15489334, PMID 15632090